# Cardiolipin Biosynthesis CL(18:0/22:5(4Z,7Z,10Z,13Z,16Z)/22:5(4Z,7Z,10Z,13Z,16Z)/22:5(4Z,7Z,10Z,13Z,16Z)) (SMP0078513, PW079529)

Organism: Bos taurus
Category: Metabolite Pathway / Metabolic
Propagated by homology from SMP0028315

## Description
Cardiolipin (CL) is an important component of the inner mitochondrial membrane where it constitutes about 20% of the total lipid composition. It is essential for the optimal function of numerous enzymes that are involved in mitochondrial energy metabolism. (Wikipedia) Cardiolipin biosynthesis occurs mainly in the mitochondria, but there also exists an alternative synthesis route for CDP-diacylglycerol that takes place in the endoplasmic reticulum. This second route may supplement this pathway. All membrane-localized enzymes are coloured dark green in the image. First, dihydroxyacetone phosphate (or glycerone phosphate) from glycolysis is used by the cytosolic enzyme glycerol-3-phosphate dehydrogenase [NAD(+)] to synthesize sn-glycerol 3-phosphate. Second, the mitochondrial outer membrane enzyme glycerol-3-phosphate acyltransferase esterifies an acyl-group to the sn-1 position of sn-glycerol 3-phosphate to form 1-acyl-sn-glycerol 3-phosphate (lysophosphatidic acid or LPA). Third, the enzyme 1-acyl-sn-glycerol-3-phosphate acyltransferase converts LPA into phosphatidic acid (PA or 1,2-diacyl-sn-glycerol 3-phosphate) by esterifying an acyl-group to the sn-2 position of the glycerol backbone. PA is then transferred to the inner mitochondrial membrane to continue cardiolipin synthesis. Fourth, magnesium-dependent phosphatidate cytidylyltransferase catalyzes the conversion of PA into CDP-diacylglycerol. Fifth, CDP-diacylglycerol--glycerol-3-phosphate 3-phosphatidyltransferase synthesizes phosphatidylglycerophosphate (PGP). Sixth, phosphatidylglycerophosphatase and protein-tyrosine phosphatase dephosphorylates PGP to form phosphatidylglycerol (PG). Last, cardiolipin synthase catalyzes the synthesis of cardiolipin by transferring a phosphatidyl group from a second CDP-diacylglycerol to PG. It requires a divalent metal cation cofactor.

## Reactions
1. NADH + Dihydroxyacetone phosphate + Hydrogen Ion => NAD + Glycerol 3-phosphate; enzyme: Glycerol-3-phosphate dehydrogenase [NAD(+)], cytoplasmic (GPD1)
2. Stearoyl-CoA + Glycerol 3-phosphate => Coenzyme A + LPA(18:0/0:0); enzyme: Dihydroxyacetone phosphate acyltransferase (GNPAT)
3. Osbondoyl-CoA + LPA(18:0/0:0) => Coenzyme A + PA(18:0/22:5(4Z,7Z,10Z,13Z,16Z)); enzyme: 1-acyl-sn-glycerol-3-phosphate acyltransferase delta (AGPAT4)
4. Transport: PA(18:0/22:5(4Z,7Z,10Z,13Z,16Z)) [Mitochondrial Outer Membrane] => PA(18:0/22:5(4Z,7Z,10Z,13Z,16Z)) [Mitochondrial Inner Membrane]
5. Cytidine triphosphate + PA(18:0/22:5(4Z,7Z,10Z,13Z,16Z)) => CDP-DG(18:0/22:5(4Z,7Z,10Z,13Z,16Z)) + Pyrophosphate; enzyme: Phosphatidate cytidylyltransferase 2 (CDS2); EC 2.7.7.41
6. CDP-DG(18:0/22:5(4Z,7Z,10Z,13Z,16Z)) + Glycerol 3-phosphate => Cytidine monophosphate + PGP(18:0/22:5(4Z,7Z,10Z,13Z,16Z)); enzyme: CDP-diacylglycerol--glycerol-3-phosphate 3-phosphatidyltransferase, mitochondrial (PGS1); EC 2.7.8.5
7. Water + PGP(18:0/22:5(4Z,7Z,10Z,13Z,16Z)) => PG(18:0/22:5(4Z,7Z,10Z,13Z,16Z)) + Phosphate; enzyme: Protein tyrosine phosphatase, mitochondrial 1 (PTPMT1)
8. PG(18:0/22:5(4Z,7Z,10Z,13Z,16Z)) + CDP-DG(22:5(4Z,7Z,10Z,13Z,16Z)/22:5(4Z,7Z,10Z,13Z,16Z)) => Cytidine monophosphate + CL(18:0/22:5(4Z,7Z,10Z,13Z,16Z)/22:5(4Z,7Z,10Z,13Z,16Z)/22:5(4Z,7Z,10Z,13Z,16Z)); enzyme: CRLS1 protein (CRLS1)

## Linked pathways
Glycolysis via Dihydroxyacetone phosphate

## Proteins
Glycerol-3-phosphate dehydrogenase [NAD(+)], cytoplasmic (GPD1, Q5EA88); Phosphatidate cytidylyltransferase 2 (CDS2, A0JNC1); Dihydroxyacetone phosphate acyltransferase (GNPAT, A4IF87); CDP-diacylglycerol--glycerol-3-phosphate 3-phosphatidyltransferase, mitochondrial (PGS1, Q2KJ28); CRLS1 protein (CRLS1, A5PJS7); Protein tyrosine phosphatase, mitochondrial 1 (PTPMT1, Q2NKZ7); 1-acyl-sn-glycerol-3-phosphate acyltransferase delta (AGPAT4, Q5E9R2)

## Metabolites
CDP-DG(18:0/22:5(4Z,7Z,10Z,13Z,16Z)); CDP-DG(22:5(4Z,7Z,10Z,13Z,16Z)/22:5(4Z,7Z,10Z,13Z,16Z)); CL(18:0/22:5(4Z,7Z,10Z,13Z,16Z)/22:5(4Z,7Z,10Z,13Z,16Z)/22:5(4Z,7Z,10Z,13Z,16Z)); Coenzyme A; Cytidine monophosphate; Cytidine triphosphate; Dihydroxyacetone phosphate; Glycerol 3-phosphate; Hydrogen Ion; LPA(18:0/0:0); NAD; NADH; Osbondoyl-CoA; PA(18:0/22:5(4Z,7Z,10Z,13Z,16Z)); PG(18:0/22:5(4Z,7Z,10Z,13Z,16Z)); PGP(18:0/22:5(4Z,7Z,10Z,13Z,16Z)); Phosphate; Pyrophosphate; Stearoyl-CoA; Water

## References
PMID 22409430, PMID 16305752, PMID 19393038